One subsystem of BH (cumbof/muODE), a genome-scale metabolic model of an organism or community that the file does not name: 5 reactions and 2 genes.

1. D-glucose-6-phosphate aldose-ketose-isomerase, EC 5.3.1.9
   D-glucose-6-phosphate <-> D-fructose-6-phosphate  (cytosol)
   Genes: CP136423_1_304
   KEGG R00771; MetaNetX MNXR106678

2. beta-D-Glucose 6-phosphate ketol-isomerase, EC 5.3.1.9
   beta-D-Glucose 6-phosphate <-> D-fructose-6-phosphate  (cytosol)
   Genes: CP136423_1_304

3. alpha-D-Glucose 6-phosphate ketol-isomerase, EC 5.3.1.9
   D-glucose-6-phosphate <-> beta-D-Glucose 6-phosphate  (cytosol)
   Genes: CP136423_1_304

4. rxn11040, EC 1.1.1.44
   NAD + 6-Phospho-D-gluconate -> CO2 + NADH + D-Ribulose5-phosphate  (cytosol)
   Genes: CP136423_1_3130
   KEGG R10221; MetaNetX MNXR113581

5. alpha-D-Glucose 6-phosphate ketol-isomerase, EC 5.3.1.9
   6-O-phosphonato-alpha-D-glucopyranose <-> 6-O-phosphonato-beta-D-fructofuranose  (cytosol)
   Genes: CP136423_1_304

Subsystem: formaldehyde oxidation I